Path2Models BMID000000142638: Biosynthesis of siderophore group nonribosomal peptides
Organism: Mycobacterium tuberculosis (strain CCDC5079)
2 reactions and 2 genes.
The model assigns no subsystems; reactions are grouped by the KEGG pathway of their KEGG reaction, so a group may be only a fragment of its pathway. Arrows are two-way because the pipeline did not curate directions.

- chorismate(2-) ⇌ isochorismate(2-) in the intracellular. chorismate hydroxymutase (EC 5.4.4.2, 5.4.99.6), encoded by CCDC5079_2967 or CCDC5079_2206.
- pyruvate + salicylate ⇌ isochorismate(2-) in the intracellular. isochorismate pyruvate-lyase (salicylate-forming) (EC 4.2.99.21), encoded by CCDC5079_2206.

Genes: CCDC5079_2967, CCDC5079_2206